L-arginine biosynthesis I (via L-ornithine) in Lactiplantibacillus plantarum WCFS1
Subsystem of Generated from BioCyc Pathway/Genome Database (SystemsBioinformatics/pub-data), a genome-scale metabolic model of Lactiplantibacillus plantarum WCFS1. It holds 5 reactions and 6 genes.
The model file names no subsystems; reactions are grouped by the subsystem or pathway that their identifiers have in BiGG, VMH, KEGG or MetaCyc, so a group may be only a fragment of its pathway.

1. L-Citrulline:L-aspartate ligase (AMP-forming) (ARGSUCCINSYN-RXN), EC 6.3.4.5
   L-aspartate + L-citrulline + ATP → H+ + L-arginino-succinate + diphosphate + AMP  (CCO-CYTOSOL)
   Genes: lp_0775

2. N-(L-Argininosuccinate) arginie-lyase (ARGSUCCINLYA-RXN), EC 4.3.2.1
   L-arginino-succinate ⇌ L-arginine + fumarate  (CCO-CYTOSOL)
   Genes: lp_0776

3. N2-Acetyl-L-ornithine:2-oxoglutarate aminotransferase (ACETYLORNTRANSAM-RXN), EC 2.6.1.11
   N-acetyl-L-ornithine + 2-oxoglutarate ⇌ L-glutamate + N-acetyl-L-glutamate 5-semialdehyde  (CCO-CYTOSOL)
   Genes: lp_0531

4. N-Acetyl-L-glutamate-5-semialdehyde:NADP+ 5-oxidoreductase (N-ACETYLGLUTPREDUCT-RXN), EC 1.2.1.38
   N-acetyl-L-glutamate 5-semialdehyde + NADP+ + phosphate ⇌ H+ + N-acetylglutamyl-phosphate + NADPH  (CCO-CYTOSOL)
   Genes: (lp_0487) or (lp_0528)

5. ATP:N-acetyl-L-glutamate 5-phosphotransferase (ACETYLGLUTKIN-RXN), EC 2.7.2.8
   N-acetyl-L-glutamate + ATP ⇌ N-acetylglutamyl-phosphate + ADP  (CCO-CYTOSOL)
   Genes: lp_0530

Genes: lp_0776, lp_0775, lp_0531, lp_0530, lp_0487, lp_0528